AGORA2 Clostridium botulinum A str ATCC 3502: Glycerophospholipid metabolism (part 2 of 2)
Organism: Clostridium botulinum A str ATCC 3502
188 reactions and 29 genes.

98. anteisoheptadecanoyl-phosphatidylserine decarboxylase (PSDAI17), EC 4.1.1.65
   proton + Phosphatidylserine (14-methyl-hexadecanoyl, anteiso-C17) -> Carbon dioxide + Phosphatidylethanolamine (14-methyl-hexadecanoyl, anteiso-C17)  (cytosol)
   Genes: g.1398.peg.667 or g.1398.peg.1250 or g.1398.peg.285
   MetaNetX MNXR28690

99. anteisoheptadecanoyl-phosphatidic acid phosphatase (PAAI17P), EC 3.1.3.4
   Water + 1,2-dianteisoheptadecanoyl-sn-glycerol 3-phosphate (14-methyl-hexadecanoyl, anteiso-C17) -> 1,2-Dianteisoheptadecanoyl-sn-glycerol + hydrogenphosphate  (cytosol)
   MetaNetX MNXR28696

100. anteisoheptadecanoyl-UDP-glucosyltransferase (monoglucosyl) (AIHDUDPMG)
   1,2-Dianteisoheptadecanoyl-sn-glycerol + UDPglucose <-> proton + Monoglucosyl-1,2 dianteisoheptadecanoylglycerol + UDP  (cytosol)
   Genes: g.1398.peg.594
   MetaNetX MNXR80529

101. anteisoheptadecanoyl-UDP-glucosyltransferase (diglucosyl) (AIHDUPDG)
   Monoglucosyl-1,2 dianteisoheptadecanoylglycerol + UDPglucose <-> Diglucosyl-1,2 dianteisoheptadecanoylglycerol + proton + UDP  (cytosol)
   Genes: g.1398.peg.594
   MetaNetX MNXR80520

102. anteisoheptadecanoyl-Diacylglycerol kinase (IAHDGK), EC 2.7.1.107
   1,2-Dianteisoheptadecanoyl-sn-glycerol + ATP -> ADP + proton + 1,2-dianteisoheptadecanoyl-sn-glycerol 3-phosphate (14-methyl-hexadecanoyl, anteiso-C17)  (cytosol)
   Genes: g.1398.peg.2289
   MetaNetX MNXR28711

103. isotetradecanoyl-glycerol-3-phosphate O-acyltransferase (G3PATI14), EC 2.3.1.15
   Glycerol 3-phosphate + proton + fa1coa,Iso-C14:0 CoA Isotetradecanoyl-CoA -> 1-isotetradecanoyl-sn-glycerol 3-phosphate (12-methyl-tridecanoyl, iso-C14) + Coenzyme A  (cytosol)
   Genes: g.1398.peg.1871 and g.1398.peg.1955
   MetaNetX MNXR28664

104. isotetradecanoyl-1-acylglycerol-3-phosphate O-acyltransferase (ACOAAGPATI14), EC 2.3.1.51
   1-isotetradecanoyl-sn-glycerol 3-phosphate (12-methyl-tridecanoyl, iso-C14) + fa1coa,Iso-C14:0 CoA Isotetradecanoyl-CoA -> Coenzyme A + proton + 1,2-diisotetradecanoyl-sn-glycerol 3-phosphate (12-methyl-tridecanoyl, iso-C14)  (cytosol)
   Genes: g.1398.peg.2984 or g.1398.peg.1884
   MetaNetX MNXR28673

105. isotetradecanoyl-phosphatidate cytidylyltransferase (DASYNI14), EC 2.7.7.41
   CTP + proton + 1,2-diisotetradecanoyl-sn-glycerol 3-phosphate (12-methyl-tridecanoyl, iso-C14) -> CDP-1,2-diisotetradecanoylglycerol (12-methyl-tridecanoyl, iso-C14) + Diphosphate  (cytosol)
   Genes: g.1398.peg.1068
   MetaNetX MNXR80503

106. isotetradecanoyl-CDPdiacylglycerolsn-glycerol-3-phosphate 3-phosphatidyltransferase (PGSAI14), EC 2.7.8.5
   CDP-1,2-diisotetradecanoylglycerol (12-methyl-tridecanoyl, iso-C14) + Glycerol 3-phosphate -> CMP + proton + Phosphatidylglycerophosphate (12-methyltridecanoyl, iso-C14)  (cytosol)
   Genes: g.1398.peg.1129
   MetaNetX MNXR28718

107. isotetradecanoyl-Phosphatidylglycerophosphate phosphohydrolase (PGPPI14), EC 3.1.3.27
   Water + Phosphatidylglycerophosphate (12-methyltridecanoyl, iso-C14) -> Phosphatidylglycerol (12-methyltridecanoyl, iso-C14) + hydrogenphosphate  (cytosol)
   Genes: g.1398.peg.2252
   MetaNetX MNXR28724

108. isotetradecanoyl-CDPdiacylglycerol-serine O-phosphatidyltransferase (PSSAI14), EC 2.7.8.8
   CDP-1,2-diisotetradecanoylglycerol (12-methyl-tridecanoyl, iso-C14) + L-serine -> CMP + proton + Phosphatidylserine (12-methyl-tridecanoyl, iso-C14)  (cytosol)
   Genes: g.1398.peg.1167
   MetaNetX MNXR28685

109. isotetradecanoyl-phosphatidylserine decarboxylase (PSDI14), EC 4.1.1.65
   proton + Phosphatidylserine (12-methyl-tridecanoyl, iso-C14) -> Carbon dioxide + Phosphatidylethanolamine (12-methyl-tridecanoyl, iso-C14)  (cytosol)
   Genes: g.1398.peg.1250 or g.1398.peg.285 or g.1398.peg.667
   MetaNetX MNXR28691

110. isopentadecanoyl-glycerol-3-phosphate O-acyltransferase (G3PATI15), EC 2.3.1.15
   Glycerol 3-phosphate + proton + fa3coa,Iso-C15:0 CoA Isopentadecanoyl-CoA -> 1-isopentadecanoyl-sn-glycerol 3-phosphate (13-methyl-tetradecanoyl, iso-C15) + Coenzyme A  (cytosol)
   Genes: g.1398.peg.1955 and g.1398.peg.1871
   MetaNetX MNXR28665

111. isopentadecanoyl-1-acylglycerol-3-phosphate O-acyltransferase (ACOAAGPATI15), EC 2.3.1.51
   1-isopentadecanoyl-sn-glycerol 3-phosphate (13-methyl-tetradecanoyl, iso-C15) + fa3coa,Iso-C15:0 CoA Isopentadecanoyl-CoA -> Coenzyme A + proton + 1,2-diisopentadecanoyl-sn-glycerol 3-phosphate (13-methyl-tetradecanoyl, iso-C15)  (cytosol)
   Genes: g.1398.peg.2984 or g.1398.peg.1884
   MetaNetX MNXR28674

112. isopentadecanoyl-phosphatidate cytidylyltransferase (DASYNI15), EC 2.7.7.41
   CTP + proton + 1,2-diisopentadecanoyl-sn-glycerol 3-phosphate (13-methyl-tetradecanoyl, iso-C15) -> CDP-1,2-diisopentadecanoylglycerol (13-methyl-tetradecanoyl, iso-C15) + Diphosphate  (cytosol)
   Genes: g.1398.peg.1068
   MetaNetX MNXR80504

113. isopentadecanoyl-CDPdiacylglycerolsn-glycerol-3-phosphate 3-phosphatidyltransferase (PGSAI15), EC 2.7.8.5
   CDP-1,2-diisopentadecanoylglycerol (13-methyl-tetradecanoyl, iso-C15) + Glycerol 3-phosphate -> CMP + proton + Phosphatidylglycerophosphate (13-methyltetradecanoyl, iso-C15)  (cytosol)
   Genes: g.1398.peg.1129
   MetaNetX MNXR28719

114. isopentadecanoyl-Phosphatidylglycerophosphate phosphohydrolase (PGPPI15), EC 3.1.3.27
   Water + Phosphatidylglycerophosphate (13-methyltetradecanoyl, iso-C15) -> Phosphatidylglycerol (13-methyltetradecanoyl, iso-C15) + hydrogenphosphate  (cytosol)
   Genes: g.1398.peg.2252
   MetaNetX MNXR28725

115. isopentadecanoyl-CDPdiacylglycerol-serine O-phosphatidyltransferase (PSSAI15), EC 2.7.8.8
   CDP-1,2-diisopentadecanoylglycerol (13-methyl-tetradecanoyl, iso-C15) + L-serine -> CMP + proton + Phosphatidylserine (13-methyl-tetradecanoyl, iso-C15)  (cytosol)
   Genes: g.1398.peg.1167
   MetaNetX MNXR28686

116. isopentadecanoyl-phosphatidylserine decarboxylase (PSDI15), EC 4.1.1.65
   proton + Phosphatidylserine (13-methyl-tetradecanoyl, iso-C15) -> Carbon dioxide + Phosphatidylethanolamine (13-methyl-tetradecanoyl, iso-C15)  (cytosol)
   Genes: g.1398.peg.667 or g.1398.peg.1250 or g.1398.peg.285
   MetaNetX MNXR28692

117. isohexadecanoyl-glycerol-3-phosphate O-acyltransferase (G3PATI16), EC 2.3.1.15
   Glycerol 3-phosphate + proton + fa6coa,Iso-C16:0 CoA Isohexadecanoyl-CoA -> 1-isohexadecanoyl-sn-glycerol 3-phosphate (14-methyl-pentadecanoyl, iso-C16) + Coenzyme A  (cytosol)
   Genes: g.1398.peg.1955 and g.1398.peg.1871
   MetaNetX MNXR28667

118. isohexadecanoyl-1-acylglycerol-3-phosphate O-acyltransferase (ACOAAGPATI16), EC 2.3.1.51
   1-isohexadecanoyl-sn-glycerol 3-phosphate (14-methyl-pentadecanoyl, iso-C16) + fa6coa,Iso-C16:0 CoA Isohexadecanoyl-CoA -> Coenzyme A + proton + 1,2-diisohexadecanoyl-sn-glycerol 3-phosphate (14-methyl-pentadecanoyl, iso-C16)  (cytosol)
   Genes: g.1398.peg.2984 or g.1398.peg.1884
   MetaNetX MNXR28676

119. isohexadecanoyl-phosphatidate cytidylyltransferase (DASYNI16), EC 2.7.7.41
   CTP + proton + 1,2-diisohexadecanoyl-sn-glycerol 3-phosphate (14-methyl-pentadecanoyl, iso-C16) -> CDP-1,2-diisohexadecanoylglycerol (14-methyl-pentadecanoyl, iso-C16) + Diphosphate  (cytosol)
   Genes: g.1398.peg.1068
   MetaNetX MNXR80506

120. isohexadecanoyl-CDPdiacylglycerolsn-glycerol-3-phosphate 3-phosphatidyltransferase (PGSAI16), EC 2.7.8.5
   CDP-1,2-diisohexadecanoylglycerol (14-methyl-pentadecanoyl, iso-C16) + Glycerol 3-phosphate -> CMP + proton + Phosphatidylglycerophosphate (14-methylpentadecanoyl, iso-C16)  (cytosol)
   Genes: g.1398.peg.1129
   MetaNetX MNXR28721

121. isohexadecanoyl-Phosphatidylglycerophosphate phosphohydrolase (PGPPI16), EC 3.1.3.27
   Water + Phosphatidylglycerophosphate (14-methylpentadecanoyl, iso-C16) -> Phosphatidylglycerol (14-methylpentadecanoyl, iso-C16) + hydrogenphosphate  (cytosol)
   Genes: g.1398.peg.2252
   MetaNetX MNXR28727

122. isohexadecanoyl-CDPdiacylglycerol-serine O-phosphatidyltransferase (PSSAI16), EC 2.7.8.8
   CDP-1,2-diisohexadecanoylglycerol (14-methyl-pentadecanoyl, iso-C16) + L-serine -> CMP + proton + Phosphatidylserine (14-methyl-pentadecanoyl, iso-C16)  (cytosol)
   Genes: g.1398.peg.1167
   MetaNetX MNXR28688

123. isohexadecanoyl-phosphatidylserine decarboxylase (PSDI16), EC 4.1.1.65
   proton + Phosphatidylserine (14-methyl-pentadecanoyl, iso-C16) -> Carbon dioxide + Phosphatidylethanolamine (14-methyl-pentadecanoyl, iso-C16)  (cytosol)
   Genes: g.1398.peg.667 or g.1398.peg.285 or g.1398.peg.1250
   MetaNetX MNXR28694

124. isoheptadecanoyl-glycerol-3-phosphate O-acyltransferase (G3PATI17), EC 2.3.1.15
   Glycerol 3-phosphate + fa11coa, Iso-C17:0 CoA Isoheptadecanoyl-CoA -> 1-isoheptadecanoyl-sn-glycerol 3-phosphate (15-methyl-hexadecanoyl, iso-C17) + Coenzyme A  (cytosol)
   Genes: g.1398.peg.1955 and g.1398.peg.1871
   MetaNetX MNXR28662

125. isoheptadecanoyl-1-acylglycerol-3-phosphate O-acyltransferase (ACOAAGPATI17), EC 2.3.1.51
   1-isoheptadecanoyl-sn-glycerol 3-phosphate (15-methyl-hexadecanoyl, iso-C17) + fa11coa, Iso-C17:0 CoA Isoheptadecanoyl-CoA -> Coenzyme A + 1,2-diisoheptadecanoyl-sn-glycerol 3-phosphate (15-methyl-hexadecanoyl, iso-C17)  (cytosol)
   Genes: g.1398.peg.1884 or g.1398.peg.2984
   MetaNetX MNXR28672

126. isoheptadecanoyl-phosphatidate cytidylyltransferase (DASYNI17), EC 2.7.7.41
   CTP + proton + 1,2-diisoheptadecanoyl-sn-glycerol 3-phosphate (15-methyl-hexadecanoyl, iso-C17) -> CDP-1,2-diisoheptadecanoylglycerol (15-methyl-hexadecanoyl, iso-C17) + Diphosphate  (cytosol)
   Genes: g.1398.peg.1068
   MetaNetX MNXR80501

127. isoheptadecanoyl-CDPdiacylglycerolsn-glycerol-3-phosphate 3-phosphatidyltransferase (PGSAI17), EC 2.7.8.5
   CDP-1,2-diisoheptadecanoylglycerol (15-methyl-hexadecanoyl, iso-C17) + Glycerol 3-phosphate -> CMP + proton + Phosphatidylglycerophosphate (15-methyl-hexadecanoyl, iso-C17)  (cytosol)
   Genes: g.1398.peg.1129
   MetaNetX MNXR28716

128. isoheptadecanoyl-Phosphatidylglycerophosphate phosphohydrolase (PGPPI17), EC 3.1.3.27
   Water + Phosphatidylglycerophosphate (15-methyl-hexadecanoyl, iso-C17) -> Phosphatidylglycerol (15-methyl-hexadecanoyl, iso-C17) + hydrogenphosphate  (cytosol)
   Genes: g.1398.peg.2252
   MetaNetX MNXR28722

129. isoheptadecanoyl-CDPdiacylglycerol-serine O-phosphatidyltransferase (PSSAI17), EC 2.7.8.8
   CDP-1,2-diisoheptadecanoylglycerol (15-methyl-hexadecanoyl, iso-C17) + L-serine -> CMP + proton + Phosphatidylserine (15-methyl-hexadecanoyl, iso-C17)  (cytosol)
   Genes: g.1398.peg.1167
   MetaNetX MNXR28683

130. isoheptadecanoyl-phosphatidylserine decarboxylase (PSDI17), EC 4.1.1.65
   proton + Phosphatidylserine (15-methyl-hexadecanoyl, iso-C17) -> Carbon dioxide + Phosphatidylethanolamine (15-methyl-hexadecanoyl, iso-C17)  (cytosol)
   Genes: g.1398.peg.667 or g.1398.peg.285 or g.1398.peg.1250
   MetaNetX MNXR28689

131. isoheptadecanoyl-phosphatidic acid phosphatase (PAI17P), EC 3.1.3.4
   Water + 1,2-diisoheptadecanoyl-sn-glycerol 3-phosphate (15-methyl-hexadecanoyl, iso-C17) -> 1,2-Diisoheptadecanoyl-sn-glycerol + hydrogenphosphate  (cytosol)
   MetaNetX MNXR28695

132. isoheptadecanoyl-Diacylglycerol kinase (IHDGK), EC 2.7.1.107
   1,2-Diisoheptadecanoyl-sn-glycerol + ATP -> ADP + proton + 1,2-diisoheptadecanoyl-sn-glycerol 3-phosphate (15-methyl-hexadecanoyl, iso-C17)  (cytosol)
   Genes: g.1398.peg.2289
   MetaNetX MNXR28710

133. glycerol-3-phosphate cytidylyltransferase (G3PCT), EC 2.7.7.39
   CTP + Glycerol 3-phosphate + proton -> CDPglycerol + Diphosphate  (cytosol)
   MetaNetX MNXR99874

134. glycerol-3-phosphate dehydrogenase (NADP) (G3PD2), EC 1.1.1.94
   Glycerol 3-phosphate + Nicotinamide adenine dinucleotide phosphate -> Dihydroxyacetone phosphate + proton + Nicotinamide adenine dinucleotide phosphate - reduced  (cytosol)
   Genes: g.1398.peg.1527 or g.1398.peg.1527
   Rhea 11099; KEGG R00844; MetaNetX MNXR99877

135. glycerol 3 phosphate dehydrogenase FAD (G3PD8), EC 1.1.5.3
   Flavin adenine dinucleotide oxidized + Glycerol 3-phosphate -> Dihydroxyacetone phosphate + Flavin adenine dinucleotide reduced  (cytosol)
   Genes: g.1398.peg.1985 or g.1398.peg.975 or g.1398.peg.337
   MetaNetX MNXR82937

136. Phosphatidylserine syntase (n-C14:0) (PSSA140), EC 2.7.8.8
   CDP-1,2-ditetradecanoylglycerol + L-serine -> CMP + proton + phosphatidylserine (ditetradecanoyl, n-C14:0)  (cytosol)
   Genes: g.1398.peg.1167
   MetaNetX MNXR69813

137. Phosphatidylserine decarboxylase (n-C14:0) (PSD140), EC 4.1.1.65
   proton + phosphatidylserine (ditetradecanoyl, n-C14:0) -> Carbon dioxide + phosphatidylethanolamine (ditetradecanoyl, n-C14:0)  (cytosol)
   Genes: g.1398.peg.667 or g.1398.peg.1250 or g.1398.peg.285
   MetaNetX MNXR69802

138. anteisopentadecanoyl-UDP-glucosyltransferase (monoglucosyl) (AIPDUDPMG)
   1,2-Dianteisopentadecanoyl-sn-glycerol + UDPglucose <-> proton + Monoglucosyl-1,2 dianteisopentadecanoylglycerol + UDP  (cytosol)
   Genes: g.1398.peg.594
   MetaNetX MNXR80532

139. anteisopentadecanoyl-UDP-glucosyltransferase (diglucosyl) (AIPDUDPG)
   Monoglucosyl-1,2 dianteisopentadecanoylglycerol + UDPglucose <-> Diglucosyl-1,2 dianteisopentadecanoylglycerol + proton + UDP  (cytosol)
   Genes: g.1398.peg.594
   MetaNetX MNXR80523

140. diacylglycerol kinase (n-C12:0) (DAGK120), EC 2.7.1.107
   1,2-Diacyl-sn-glycerol (didodecanoyl, n-C12:0) + ATP -> ADP + proton + 1,2-didodecanoyl-sn-glycerol 3-phosphate  (cytosol)
   Genes: g.1398.peg.2289
   MetaNetX MNXR94179

141. diacylglycerol kinase (n-C14:0) (DAGK140), EC 2.7.1.107
   1,2-Diacyl-sn-glycerol (ditetradecanoyl, n-C14:0) + ATP -> ADP + proton + 1,2-ditetradecanoyl-sn-glycerol 3-phosphate  (cytosol)
   Genes: g.1398.peg.2289
   MetaNetX MNXR94180

142. diacylglycerol kinase (n-C14:1) (DAGK141), EC 2.7.1.107
   1,2-Diacyl-sn-glycerol (ditetradec-7-enoyl, n-C14:1) + ATP -> ADP + proton + 1,2-ditetradec-7-enoyl-sn-glycerol 3-phosphate  (cytosol)
   Genes: g.1398.peg.2289
   MetaNetX MNXR94181

143. diacylglycerol kinase (n-C16:0) (DAGK160), EC 2.7.1.107
   1,2-Diacyl-sn-glycerol (dihexadecanoyl, n-C16:0) + ATP -> ADP + proton + 1,2-dihexadecanoyl-sn-glycerol 3-phosphate  (cytosol)
   Genes: g.1398.peg.2289
   MetaNetX MNXR82117

144. diacylglycerol kinase (n-C16:1) (DAGK161), EC 2.7.1.107
   1,2-Diacyl-sn-glycerol (dihexadec-9-enoyl, n-C16:1) + ATP -> ADP + proton + 1,2-dihexadec-9-enoyl-sn-glycerol 3-phosphate  (cytosol)
   Genes: g.1398.peg.2289
   MetaNetX MNXR94182

145. diacylglycerol kinase (n-C18:1) (DAGK181), EC 2.7.1.107
   1,2-Diacyl-sn-glycerol (dioctadec-11-enoyl, n-C18:1) + ATP -> ADP + proton + 1,2-dioctadec-11-enoyl-sn-glycerol 3-phosphate  (cytosol)
   Genes: g.1398.peg.2289
   MetaNetX MNXR94184

146. Glycerophosphodiester Phosphodiesterase (Glycerophosphocholine) (GPDDA1), EC 3.1.4.2, 3.1.4.46
   sn-Glycero-3-phosphocholine + Water -> Choline + Glycerol 3-phosphate + proton  (cytosol)
   Genes: g.1398.peg.115 or g.1398.peg.2078 or g.1398.peg.2011
   Rhea 16064; KEGG R01030; MetaNetX MNXR100410

147. anteisopentadecanoyl-Diacylglycerol kinase (IAPDGK), EC 2.7.1.107
   1,2-Dianteisopentadecanoyl-sn-glycerol + ATP -> ADP + proton + 1,2-dianteisopentadecanoyl-sn-glycerol 3-phosphate (12-methyl-tetradecanoyl, anteiso-C15)  (cytosol)
   Genes: g.1398.peg.2289
   MetaNetX MNXR28714

148. isohexadecanoyl-Diacylglycerol kinase (IHXDGK), EC 2.7.1.107
   1,2-Diisohexadecanoyl-sn-glycerol + ATP -> ADP + proton + 1,2-diisohexadecanoyl-sn-glycerol 3-phosphate (14-methyl-pentadecanoyl, iso-C16)  (cytosol)
   Genes: g.1398.peg.2289
   MetaNetX MNXR28715

149. isopentadecanoyl-Diacylglycerol kinase (IPDGK), EC 2.7.1.107
   1,2-Diisopentadecanoyl-sn-glycerol + ATP -> ADP + proton + 1,2-diisopentadecanoyl-sn-glycerol 3-phosphate (13-methyl-tetradecanoyl, iso-C15)  (cytosol)
   Genes: g.1398.peg.2289
   MetaNetX MNXR28713

150. isotetradecanoyl-Diacylglycerol kinase (ITDGK), EC 2.7.1.107
   1,2-Diisotetradecanoyl-sn-glycerol + ATP -> ADP + proton + 1,2-diisotetradecanoyl-sn-glycerol 3-phosphate (12-methyl-tridecanoyl, iso-C14)  (cytosol)
   Genes: g.1398.peg.2289
   MetaNetX MNXR28712

151. Lysophospholipase L1 (2-acylglycerophosphoethanolamine, n-C12:0) (LPLIPAL1E120), EC 3.1.1.5
   1-Acyl-sn-glycero-3-phosphoethanolamine (n-C12:0) + Water -> laurate + sn-Glycero-3-phosphoethanolamine + proton  (cytosol)
   Genes: g.1398.peg.3564
   MetaNetX MNXR94194

152. Glycerophosphodiester phosphodiesterase (Glycerophosphoethanolamine) (GPDDA2), EC 3.1.4.46
   sn-Glycero-3-phosphoethanolamine + Water -> Ethanolamine + Glycerol 3-phosphate + proton  (cytosol)
   Genes: g.1398.peg.2011 or g.1398.peg.2078 or g.1398.peg.115
   MetaNetX MNXR2803

153. Lysophospholipase L1 (2-acylglycerophosphoethanolamine, n-C14:0) (LPLIPAL1E140), EC 3.1.1.5
   1-Acyl-sn-glycero-3-phosphoethanolamine (n-C14:0) + Water -> sn-Glycero-3-phosphoethanolamine + proton + tetradecanoate (n-C14:0)  (cytosol)
   Genes: g.1398.peg.3564
   MetaNetX MNXR3277

154. Lysophospholipase L1 (2-acylglycerophosphoethanolamine, n-C14:1) (LPLIPAL1E141), EC 3.1.1.5
   1-Acyl-sn-glycero-3-phosphoethanolamine (n-C14:1) + Water -> sn-Glycero-3-phosphoethanolamine + proton + tetradecenoate (n-C14:1)  (cytosol)
   Genes: g.1398.peg.3564
   MetaNetX MNXR94195

155. Lysophospholipase L1 (2-acylglycerophosphoethanolamine, n-C16:0) (LPLIPAL1E160), EC 3.1.1.5
   1-Acyl-sn-glycero-3-phosphoethanolamine (n-C16:0) + Water -> sn-Glycero-3-phosphoethanolamine + proton + Hexadecanoate (n-C16:0)  (cytosol)
   Genes: g.1398.peg.3564
   MetaNetX MNXR3279

156. Lysophospholipase L1 (2-acylglycerophosphoethanolamine, n-C16:1) (LPLIPAL1E161), EC 3.1.1.5
   1-Acyl-sn-glycero-3-phosphoethanolamine (n-C16:1) + Water -> sn-Glycero-3-phosphoethanolamine + proton + Hexadecenoate (n-C16:1)  (cytosol)
   Genes: g.1398.peg.3564
   MetaNetX MNXR94196

157. Lysophospholipase L1 (2-acylglycerophosphoethanolamine, n-C18:0) (LPLIPAL1E180), EC 3.1.1.5
   1-Acyl-sn-glycero-3-phosphoethanolamine (n-C18:0) + Water -> sn-Glycero-3-phosphoethanolamine + proton + octadecanoate (n-C18:0)  (cytosol)
   Genes: g.1398.peg.3564
   MetaNetX MNXR80382

158. Lysophospholipase L1 (2-acylglycerophosphoethanolamine, n-C18:1) (LPLIPAL1E181), EC 3.1.1.5
   1-Acyl-sn-glycero-3-phosphoethanolamine (n-C18:1) + Water -> sn-Glycero-3-phosphoethanolamine + proton + octadecenoate (n-C18:1)  (cytosol)
   Genes: g.1398.peg.3564
   MetaNetX MNXR80383

159. Lysophospholipase L1 (2-acylglycerophosphoglycerol, n-C12:0) (LPLIPAL1G120), EC 3.1.1.5
   1-Acyl-sn-glycero-3-phosphoglycerol (n-C12:0) + Water -> laurate + Glycerophosphoglycerol + proton  (cytosol)
   Genes: g.1398.peg.3564
   MetaNetX MNXR94197

160. Glycerophosphodiester phosphodiesterase (Glycerophosphoglycerol) (GPDDA4), EC 3.1.4.46
   Glycerophosphoglycerol + Water -> Glycerol 3-phosphate + Glycerol + proton  (cytosol)
   Genes: g.1398.peg.2011 or g.1398.peg.115 or g.1398.peg.2078
   MetaNetX MNXR69183

161. Lysophospholipase L1 (2-acylglycerophosphoglycerol, n-C14:0) (LPLIPAL1G140), EC 3.1.1.5
   1-Acyl-sn-glycero-3-phosphoglycerol (n-C14:0) + Water -> Glycerophosphoglycerol + proton + tetradecanoate (n-C14:0)  (cytosol)
   Genes: g.1398.peg.3564
   MetaNetX MNXR94198

162. Lysophospholipase L1 (2-acylglycerophosphoglycerol, n-C14:1) (LPLIPAL1G141), EC 3.1.1.5
   1-Acyl-sn-glycero-3-phosphoglycerol (n-C14:1) + Water -> Glycerophosphoglycerol + proton + tetradecenoate (n-C14:1)  (cytosol)
   Genes: g.1398.peg.3564
   MetaNetX MNXR94199

163. Lysophospholipase L1 (2-acylglycerophosphoglycerol, n-C16:0) (LPLIPAL1G160), EC 3.1.1.5
   1-Acyl-sn-glycero-3-phosphoglycerol (n-C16:0) + Water -> Glycerophosphoglycerol + proton + Hexadecanoate (n-C16:0)  (cytosol)
   Genes: g.1398.peg.3564
   MetaNetX MNXR94200

164. Lysophospholipase L1 (2-acylglycerophosphoglycerol, n-C16:1) (LPLIPAL1G161), EC 3.1.1.5
   1-Acyl-sn-glycero-3-phosphoglycerol (n-C16:1) + Water -> Glycerophosphoglycerol + proton + Hexadecenoate (n-C16:1)  (cytosol)
   Genes: g.1398.peg.3564
   MetaNetX MNXR94201

165. Lysophospholipase L1 (2-acylglycerophosphoglycerol, n-C18:0) (LPLIPAL1G180), EC 3.1.1.5
   1-Acyl-sn-glycero-3-phosphoglycerol (n-C18:0) + Water -> Glycerophosphoglycerol + proton + octadecanoate (n-C18:0)  (cytosol)
   Genes: g.1398.peg.3564
   MetaNetX MNXR94202

166. Lysophospholipase L1 (2-acylglycerophosphoglycerol, n-C18:1) (LPLIPAL1G181), EC 3.1.1.5
   1-Acyl-sn-glycero-3-phosphoglycerol (n-C18:1) + Water -> Glycerophosphoglycerol + proton + octadecenoate (n-C18:1)  (cytosol)
   Genes: g.1398.peg.3564
   MetaNetX MNXR69346

167. Lysophospholipase L2 (2-acylglycerophosphotidate, n-C12:0) (LPLIPAL2A120), EC 3.1.1.5
   2-dodecanoyl-sn-glycerol 3-phosphate + Water -> laurate + Glycerol 3-phosphate + 2 proton  (cytosol)
   Genes: g.1398.peg.3564
   MetaNetX MNXR69347

168. Lysophospholipase L2 (2-acylglycerophosphotidate, n-C14:0) (LPLIPAL2A140), EC 3.1.1.5
   2-tetradecanoyl-sn-glycerol 3-phosphate + Water -> Glycerol 3-phosphate + 2 proton + tetradecanoate (n-C14:0)  (cytosol)
   Genes: g.1398.peg.3564
   MetaNetX MNXR69348

169. Lysophospholipase L2 (2-acylglycerophosphotidate, n-C14:1) (LPLIPAL2A141), EC 3.1.1.5
   2-tetradec-7-enoyl-sn-glycerol 3-phosphate + Water -> Glycerol 3-phosphate + 2 proton + tetradecenoate (n-C14:1)  (cytosol)
   Genes: g.1398.peg.3564
   MetaNetX MNXR69349

170. Lysophospholipase L2 (2-acylglycerophosphotidate, n-C16:0) (LPLIPAL2A160), EC 3.1.1.5
   2-hexadecanoyl-sn-glycerol 3-phosphate + Water -> Glycerol 3-phosphate + 2 proton + Hexadecanoate (n-C16:0)  (cytosol)
   Genes: g.1398.peg.3564
   MetaNetX MNXR83224

171. Lysophospholipase L2 (2-acylglycerophosphotidate, n-C16:1) (LPLIPAL2A161), EC 3.1.1.5
   2-hexadec-9-enoyl-sn-glycerol 3-phosphate + Water -> Glycerol 3-phosphate + 2 proton + Hexadecenoate (n-C16:1)  (cytosol)
   Genes: g.1398.peg.3564
   MetaNetX MNXR80385

172. Lysophospholipase L2 (2-acylglycerophosphotidate, n-C18:0) (LPLIPAL2A180), EC 3.1.1.5
   2-octadecanoyl-sn-glycerol 3-phosphate + Water -> Glycerol 3-phosphate + 2 proton + octadecanoate (n-C18:0)  (cytosol)
   Genes: g.1398.peg.3564
   MetaNetX MNXR83225

173. Lysophospholipase L2 (2-acylglycerophosphotidate, n-C18:1) (LPLIPAL2A181), EC 3.1.1.5
   2-octadec-11-enoyl-sn-glycerol 3-phosphate + Water -> Glycerol 3-phosphate + 2 proton + octadecenoate (n-C18:1)  (cytosol)
   Genes: g.1398.peg.3564
   MetaNetX MNXR69352

174. Lysophospholipase L2 (2-acylglycerophosphoethanolamine, n-C12:0) (LPLIPAL2E120), EC 3.1.1.5
   2-Acyl-sn-glycero-3-phosphoethanolamine (n-C12:0) + Water -> laurate + sn-Glycero-3-phosphoethanolamine + proton  (cytosol)
   Genes: g.1398.peg.3564
   MetaNetX MNXR94217

175. Lysophospholipase L2 (2-acylglycerophosphoethanolamine, n-C14:0) (LPLIPAL2E140), EC 3.1.1.5
   2-Acyl-sn-glycero-3-phosphoethanolamine (n-C14:0) + Water -> sn-Glycero-3-phosphoethanolamine + proton + tetradecanoate (n-C14:0)  (cytosol)
   Genes: g.1398.peg.3564
   MetaNetX MNXR3312

176. Lysophospholipase L2 (2-acylglycerophosphoethanolamine, n-C14:1) (LPLIPAL2E141), EC 3.1.1.5
   2-Acyl-sn-glycero-3-phosphoethanolamine (n-C14:1) + Water -> sn-Glycero-3-phosphoethanolamine + proton + tetradecenoate (n-C14:1)  (cytosol)
   Genes: g.1398.peg.3564
   MetaNetX MNXR94218

177. Lysophospholipase L2 (2-acylglycerophosphoethanolamine, n-C16:0) (LPLIPAL2E160), EC 3.1.1.5
   2-Acyl-sn-glycero-3-phosphoethanolamine (n-C16:0) + Water -> sn-Glycero-3-phosphoethanolamine + proton + Hexadecanoate (n-C16:0)  (cytosol)
   Genes: g.1398.peg.3564
   MetaNetX MNXR69370

178. Lysophospholipase L2 (2-acylglycerophosphoethanolamine, n-C16:1) (LPLIPAL2E161), EC 3.1.1.5
   2-Acyl-sn-glycero-3-phosphoethanolamine (n-C16:1) + Water -> sn-Glycero-3-phosphoethanolamine + proton + Hexadecenoate (n-C16:1)  (cytosol)
   Genes: g.1398.peg.3564
   MetaNetX MNXR94219

179. Lysophospholipase L2 (2-acylglycerophosphoethanolamine, n-C18:0) (LPLIPAL2E180), EC 3.1.1.5
   2-Acyl-sn-glycero-3-phosphoethanolamine (n-C18:0) + Water -> sn-Glycero-3-phosphoethanolamine + proton + octadecanoate (n-C18:0)  (cytosol)
   Genes: g.1398.peg.3564
   MetaNetX MNXR69371

180. Lysophospholipase L2 (2-acylglycerophosphoethanolamine, n-C18:1) (LPLIPAL2E181), EC 3.1.1.5
   2-Acyl-sn-glycero-3-phosphoethanolamine (n-C18:1) + Water -> sn-Glycero-3-phosphoethanolamine + proton + octadecenoate (n-C18:1)  (cytosol)
   Genes: g.1398.peg.3564
   MetaNetX MNXR94220

181. Lysophospholipase L2 (2-acylglycerophosphoglycerol, n-C12:0) (LPLIPAL2G120), EC 3.1.1.5
   2-Acyl-sn-glycero-3-phosphoglycerol (n-C12:0) + Water -> laurate + Glycerophosphoglycerol + proton  (cytosol)
   Genes: g.1398.peg.3564
   MetaNetX MNXR94221

182. Lysophospholipase L2 (2-acylglycerophosphoglycerol, n-C14:0) (LPLIPAL2G140), EC 3.1.1.5
   2-Acyl-sn-glycero-3-phosphoglycerol (n-C14:0) + Water -> Glycerophosphoglycerol + proton + tetradecanoate (n-C14:0)  (cytosol)
   Genes: g.1398.peg.3564
   MetaNetX MNXR94222

183. Lysophospholipase L2 (2-acylglycerophosphoglycerol, n-C14:1) (LPLIPAL2G141), EC 3.1.1.5
   2-Acyl-sn-glycero-3-phosphoglycerol (n-C14:1) + Water -> Glycerophosphoglycerol + proton + tetradecenoate (n-C14:1)  (cytosol)
   Genes: g.1398.peg.3564
   MetaNetX MNXR94223

184. Lysophospholipase L2 (2-acylglycerophosphoglycerol, n-C16:0) (LPLIPAL2G160), EC 3.1.1.5
   2-Acyl-sn-glycero-3-phosphoglycerol (n-C16:0) + Water -> Glycerophosphoglycerol + proton + Hexadecanoate (n-C16:0)  (cytosol)
   Genes: g.1398.peg.3564
   MetaNetX MNXR94224

185. Lysophospholipase L2 (2-acylglycerophosphoglycerol, n-C16:1) (LPLIPAL2G161), EC 3.1.1.5
   2-Acyl-sn-glycero-3-phosphoglycerol (n-C16:1) + Water -> Glycerophosphoglycerol + proton + Hexadecenoate (n-C16:1)  (cytosol)
   Genes: g.1398.peg.3564
   MetaNetX MNXR94225

186. Lysophospholipase L2 (2-acylglycerophosphoglycerol, n-C18:0) (LPLIPAL2G180), EC 3.1.1.5
   2-Acyl-sn-glycero-3-phosphoglycerol (n-C18:0) + Water -> Glycerophosphoglycerol + proton + octadecanoate (n-C18:0)  (cytosol)
   Genes: g.1398.peg.3564
   MetaNetX MNXR94226

187. Lysophospholipase L2 (2-acylglycerophosphoglycerol, n-C18:1) (LPLIPAL2G181), EC 3.1.1.5
   2-Acyl-sn-glycero-3-phosphoglycerol (n-C18:1) + Water -> Glycerophosphoglycerol + proton + octadecenoate (n-C18:1)  (cytosol)
   Genes: g.1398.peg.3564
   MetaNetX MNXR94227

188. Phosphoethanolamine Cytidyltransferase (PETHCT), EC 2.7.7.14
   CTP + O-phosphonatoethanaminium(1-) + proton -> CDP-ethanolamine(1-) + Diphosphate  (cytosol)
   Genes: g.1398.peg.2532
   Rhea 24595; KEGG R02038; MetaNetX MNXR102498